Cardiolipin Biosynthesis CL(22:5(7Z,10Z,13Z,16Z,19Z)/20:3(11Z,14Z,17Z)/18:0/22:6(4Z,7Z,10Z,13Z,16Z,19Z)) (SMP0249399)

Organism: Homo sapiens
Category: Metabolite Pathway / Metabolic

Description
Cardiolipin (CL) is an important component of the inner mitochondrial membrane where it constitutes about 20% of the total lipid composition. It is essential for the optimal function of numerous enzymes that are involved in mitochondrial energy metabolism (Wikipedia). Cardiolipin biosynthesis occurs mainly in the mitochondria, but there also exists an alternative synthesis route for CDP-diacylglycerol that takes place in the endoplasmic reticulum. This second route may supplement this pathway. All membrane-localized enzymes are coloured dark green in the image. First, dihydroxyacetone phosphate (or glycerone phosphate) from glycolysis is used by the cytosolic enzyme glycerol-3-phosphate dehydrogenase [NAD(+)] to synthesize sn-glycerol 3-phosphate. Second, the mitochondrial outer membrane enzyme glycerol-3-phosphate acyltransferase esterifies an acyl-group to the sn-1 position of sn-glycerol 3-phosphate to form 1-acyl-sn-glycerol 3-phosphate (lysophosphatidic acid or LPA). Third, the enzyme 1-acyl-sn-glycerol-3-phosphate acyltransferase converts LPA into phosphatidic acid (PA or 1,2-diacyl-sn-glycerol 3-phosphate) by esterifying an acyl-group to the sn-2 position of the glycerol backbone. PA is then transferred to the inner mitochondrial membrane to continue cardiolipin synthesis. Fourth, magnesium-dependent phosphatidate cytidylyltransferase catalyzes the conversion of PA into CDP-diacylglycerol. Fifth, CDP-diacylglycerol--glycerol-3-phosphate 3-phosphatidyltransferase synthesizes phosphatidylglycerophosphate (PGP). Sixth, phosphatidylglycerophosphatase and protein-tyrosine phosphatase dephosphorylates PGP to form phosphatidylglycerol (PG). Last, cardiolipin synthase catalyzes the synthesis of cardiolipin by transferring a phosphatidyl group from a second CDP-diacylglycerol to PG. It requires a divalent metal cation cofactor.

Reactions among these elements
1. Dihydroxyacetone phosphate + NADH => Glycerol 3-phosphate + NAD; catalysed by Glycerol-3-phosphate dehydrogenase [NAD(+)], cytoplasmic (GPD1)
2. Clupanodonoyl-CoA + Glycerol 3-phosphate => Coenzyme A + LysoPA(22:5(7Z,10Z,13Z,16Z,19Z)/0:0); catalysed by Glycerol-3-phosphate acyltransferase (GPAM)

Proteins
Glycerol-3-phosphate dehydrogenase [NAD(+)], cytoplasmic (GPD1, P21695); 1-Acyl-sn-glycerol-3-phosphate acyltransferase epsilon (AGPAT5, Q9NUQ2); Phosphatidate cytidylyltransferase 2 (CDS2, O95674); CDP-diacylglycerol--glycerol-3-phosphate 3-phosphatidyltransferase, mitochondrial (PGS1, Q32NB8); Phosphatidylglycerophosphatase and protein-tyrosine phosphatase 1 (PTPMT1, Q8WUK0); Cardiolipin synthase (CRLS1, Q9UJA2); Glycerol-3-phosphate acyltransferase

Genes in the diagram
GPAM

Metabolites
CDP-DG(18:0/22:6(4Z,7Z,10Z,13Z,16Z,19Z)); Clupanodonoyl-CoA; Coenzyme A; Cytidine monophosphate; Cytidine triphosphate; Dihydroxyacetone phosphate; Eicosatrienoyl-CoA; Glycerol 3-phosphate; Hydrogen Ion; LysoPA(22:5(7Z,10Z,13Z,16Z,19Z)/0:0); NAD; NADH; PG(16:0/16:0); Phosphate; Pyrophosphate; Water

References
PMID 16678169, PMID 21173190, PMID 22409430, PMID 18238778, PMID 16460752, PMID 24549054, PMID 7772607, PMID 14702039, PMID 17974005